Galactose metabolism in Clostridium glycolicum ATCC 14880 = DSM 1288
Subsystem of AGORA 1.03 Clostridium glycolicum ATCC 14880 = DSM 1288, a genome-scale metabolic model of Clostridium glycolicum ATCC 14880 = DSM 1288. It holds 6 reactions and 10 genes.

reaction | equation | compartment | EC | gene rule | PMID
2-dehydro-3-deoxy-6-phosphogalactonate aldolase | 2-Dehydro-3-deoxy-D-galactonate 6-phosphate ⇌ Glyceraldehyde 3-phosphate + pyruvate | cytosol | 4.1.2.21, 4.1.2.55 | g.207085.CDS.505 | -
Tagatose-bisphosphate aldolase | D-Tagatose 1,6-biphosphate ⇌ Dihydroxyacetone phosphate + Glyceraldehyde 3-phosphate | cytosol | 4.1.2.40 | g.207085.CDS.3420 or g.207085.CDS.2739 | -
Galactose-1-Phosphate Uridylyltransferase | (2R,3R,4S,5R,6R)-3,4,5-trihydroxy-6-(hydroxymethyl)oxan-2-yl phosphate + proton + UTP ⇌ Diphosphate + UDP-D-galactose(2-) | cytosol | 2.7.7.10, 2.7.7.64 | g.207085.CDS.1887 | -
UDPglucose 4-Epimerase | UDPglucose ⇌ UDP-D-galactose(2-) | cytosol | 5.1.3.2 | g.207085.CDS.555 or g.207085.CDS.927 or g.207085.CDS.2659 | -
UTP-Glucose-1-Phosphate Uridylyltransferase | D-Glucose 1-phosphate + proton + UTP ⇌ Diphosphate + UDPglucose | cytosol | - | g.207085.CDS.919 or g.207085.CDS.3627 | -
Galactitol-1-phosphate dehydrogenase | Galactitol 1-phosphate + Nicotinamide adenine dinucleotide ⇌ proton + Nicotinamide adenine dinucleotide - reduced + D-Tagatose 6-phosphate | cytosol | 1.1.1.251, 1.1.1. | g.207085.CDS.2244 or g.207085.CDS.2244 | -